# Cardiolipin Biosynthesis CL(14:0/14:0/18:0/20:3(8Z,11Z,14Z)) (SMP0082724, PW083742)

Organism: Caenorhabditis elegans
Category: Metabolic

## Summary
Cardiolipin (CL) is an important component of the inner mitochondrial membrane where it constitutes about 20% of the total lipid composition. It is essential for the optimal function of numerous enzymes that are involved in mitochondrial energy metabolism (Wikipedia). Cardiolipin biosynthesis occurs mainly in the mitochondria, but there also exists an alternative synthesis route for CDP-diacylglycerol that takes place in the endoplasmic reticulum. This second route may supplement this pathway. All membrane-localized enzymes are coloured dark green in the image. First, dihydroxyacetone phosphate (or glycerone phosphate) from glycolysis is used by the cytosolic enzyme glycerol-3-phosphate dehydrogenase [NAD(+)] to synthesize sn-glycerol 3-phosphate. Second, the mitochondrial outer membrane enzyme glycerol-3-phosphate acyltransferase esterifies an acyl-group to the sn-1 position of sn-glycerol 3-phosphate to form 1-acyl-sn-glycerol 3-phosphate (lysophosphatidic acid or LPA). Third, the enzyme 1-acyl-sn-glycerol-3-phosphate acyltransferase converts LPA into phosphatidic acid (PA or 1,2-diacyl-sn-glycerol 3-phosphate) by esterifying an acyl-group to the sn-2 position of the glycerol backbone. PA is then transferred to the inner mitochondrial membrane to continue cardiolipin synthesis. Fourth, magnesium-dependent phosphatidate cytidylyltransferase catalyzes the conversion of PA into CDP-diacylglycerol. Fifth, CDP-diacylglycerol--glycerol-3-phosphate 3-phosphatidyltransferase synthesizes phosphatidylglycerophosphate (PGP). Sixth, phosphatidylglycerophosphatase and protein-tyrosine phosphatase dephosphorylates PGP to form phosphatidylglycerol (PG). Last, cardiolipin synthase catalyzes the synthesis of cardiolipin by transferring a phosphatidyl group from a second CDP-diacylglycerol to PG.

## Proteins
Probable glycerol-3-phosphate dehydrogenase 2 (gpdh-2, P34517); Probable cardiolipin synthase (CMP-forming) (crls-1, O01916); Uncharacterized protein (F13D11.3, Q19388); CDP-diacylglycerol--glycerol-3-phosphate 3-phosphatidyltransferase (pgs-1, Q9BL79); Phosphatidate cytidylyltransferase (cdgs-1, P53439); Putative 1-acyl-sn-glycerol-3-phosphate acyltransferase acl-1 (acl-1, Q93841); Probable glycerol-3-phosphate acyltransferase, mitochondrial (acl-6, Q22949)

## Metabolites
CDP-DG(14:0/14:0); CDP-DG(18:0/20:3(8Z,11Z,14Z)); CL(14:0/14:0/18:0/20:3(8Z,11Z,14Z)); Coenzyme A; Cytidine monophosphate; Cytidine triphosphate; Dihydroxyacetone phosphate; Glycerol 3-phosphate; Hydrogen Ion; LPA(14:0/0:0); NAD; NADH; PA(14:0/14:0); PG(14:0/14:0); PGP(14:0/14:0); Phosphate; Pyrophosphate; Tetradecanoyl-CoA; Water

## Reactions
1. NADH + Dihydroxyacetone phosphate + Hydrogen Ion => NAD + Glycerol 3-phosphate; catalysed by Glycerol-3-phosphate dehydrogenase [NAD(+)], cytoplasmic (gpdh-2)
2. Tetradecanoyl-CoA + Glycerol 3-phosphate => Coenzyme A + LPA(14:0/0:0); catalysed by Probable glycerol-3-phosphate acyltransferase, mitochondrial (acl-6)
3. LPA(14:0/0:0) + Tetradecanoyl-CoA => Coenzyme A + PA(14:0/14:0); catalysed by Putative 1-acyl-sn-glycerol-3-phosphate acyltransferase acl-1 (acl-1)
4. Transport: PA(14:0/14:0) [Mitochondrial Outer Membrane] => PA(14:0/14:0) [Mitochondrial Inner Membrane]
5. PA(14:0/14:0) + Cytidine triphosphate => CDP-DG(14:0/14:0) + Pyrophosphate; catalysed by Phosphatidate cytidylyltransferase (cdgs-1); EC 2.7.7.41
6. CDP-DG(14:0/14:0) + Glycerol 3-phosphate => Cytidine monophosphate + PGP(14:0/14:0); catalysed by CDP-diacylglycerol--glycerol-3-phosphate 3-phosphatidyltransferase (pgs-1); EC 2.7.8.5
7. Water + PGP(14:0/14:0) => PG(14:0/14:0) + Phosphate; catalysed by Uncharacterized protein (F13D11.3)
8. PG(14:0/14:0) + CDP-DG(18:0/20:3(8Z,11Z,14Z)) => Cytidine monophosphate + CL(14:0/14:0/18:0/20:3(8Z,11Z,14Z)); catalysed by Probable cardiolipin synthase (CMP-forming) (crls-1)

## Linked pathways
Glycolysis via Dihydroxyacetone phosphate